Generated by homology with MetaCyc database (JunGeng/Microbiota-D3): incomplete reductive TCA cycle
Organism: Parabacteroides merdae ATCC 43184
6 reactions and 9 genes.

1. fumarase;fumarate hydratase;fumarase C;fumarase A;fumarase B (FUMHYDR-RXN), EC 4.2.1.2
   (S)-malate <-> fumarate + H2O  (system)
   Genes: DY317_RS08315
   Rhea 12463; KEGG R01082

2. fumarate reductase (R601-RXN), EC 1.3.5.4
   fumarate + MQH2 <-> Menaquinones + succinate  (system)
   Genes: DY317_RS10780

3. 2-oxoglutarate synthase;2-oxoglutarate:acceptor oxidoreductase;2-oxoglutarate:ferredoxin oxidoreductase (2-OXOGLUTARATE-SYNTHASE-RXN), EC 1.2.7.3
   2-oxoglutarate + CoA + 2 Oxidized-ferredoxins <-> CO2 + H+ + 2 Reduced-ferredoxins + succinyl-CoA  (system)
   Genes: DY317_RS16455 or DY317_RS16450 or DY317_RS08885 or DY317_RS08880
   Rhea 17300; KEGG R01197

4. pyruvate synthase;pyruvate:ferredoxin oxidoreductase;pyruvate ferredoxin oxidoreductase;pyruvate-ferredoxin oxidoreductase (PYRUFLAVREDUCT-RXN), EC 1.2.7.1
   CoA + 2 Oxidized-ferredoxins + pyruvate <-> acetyl-CoA + CO2 + H+ + 2 Reduced-ferredoxins  (system)
   Genes: nifJ
   Rhea 12768; KEGG R01196

5. pyruvate carboxylase (PYRUVATE-CARBOXYLASE-RXN), EC 6.4.1.1
   ATP + hydrogencarbonate + pyruvate -> ADP + oxaloacetate + H+ + phosphate  (system)
   Genes: DY317_RS02510
   Rhea 20845; KEGG R00344

6. malate dehydrogenase;malate dehydrogenase (NAD-linked);malate dehydrogenase (NAD) (MALATE-DEH-RXN), EC 1.1.1.37
   (S)-malate + NAD+ <-> NADH + oxaloacetate + H+  (system)
   Genes: mdh
   Rhea 21435; KEGG R00342